Taurine and hypotaurine metabolism in Campylobacter coli 59 2
Subsystem of AGORA2 Campylobacter coli 59 2, a genome-scale metabolic model of Campylobacter coli 59 2, version 2.01. It holds 3 reactions and 5 genes.

- L-cysteate(1-) + H+ -> CO2 + Taurine in the cytosol. 3-Sulfoalanine Carboxy-Lyase (EC 4.1.1.15, 4.1.1.29), encoded by CCO6_RS06490 or WP_002818539.1.
- 2-Oxoglutarate + Taurine <-> L-glutamate + Sulfoacetaldehyde in the cytosol. Taurine:2-oxoglutarate aminotransferase, encoded by WP_002844816.1.
- L-arginine + Taurine <-> Ornithine + Taurocyamine in the cytosol. L-arginine:taurine amidinotransferase, encoded by FOC43_RS06105 [WP_002778066.1] or CCO6_RS07740.

Genes: CCO6_RS06490, WP_002818539.1, WP_002844816.1, FOC43_RS06105, CCO6_RS07740